# Arginine and proline metabolism - Salmonella enterica subsp. enterica serovar Agona 24249
KEGG pathway sens00330
Organism: Salmonella enterica subsp. enterica serovar Agona 24249 (Prokaryotes > Bacteria > Enterobacteria > Salmonella)
Projected from a reference pathway through KEGG orthologs, so not all of it need apply to this organism.
Class: Metabolism > Amino acid metabolism

## Arginine succinyltransferase pathway, arginine => glutamate (module M00879, complete in this genome)
(1) L-Arginine => N2-Succinyl-L-arginine. Succinyl-CoA + L-Arginine <=> CoA + N2-Succinyl-L-arginine (R00832, EC 2.3.1.109). Catalysed by arginine N-succinyltransferase: Q786_08735.
(2) N2-Succinyl-L-arginine => N2-Succinyl-L-ornithine. N2-Succinyl-L-arginine + 2 H2O <=> N2-Succinyl-L-ornithine + CO2 + 2 Ammonia (R04189, EC 3.5.3.23). Catalysed by succinylarginine dihydrolase: Q786_08725.
(3) N2-Succinyl-L-ornithine => N-Succinyl-L-glutamate 5-semialdehyde. N2-Succinyl-L-ornithine + 2-Oxoglutarate <=> N-Succinyl-L-glutamate 5-semialdehyde + L-Glutamate (R04217, EC 2.6.1.81). Catalysed by succinylornithine aminotransferase: Q786_08740.
(4) N-Succinyl-L-glutamate 5-semialdehyde => N-Succinyl-L-glutamate. N-Succinyl-L-glutamate 5-semialdehyde + NAD+ + H2O <=> N-Succinyl-L-glutamate + NADH + H+ (R05049, EC 1.2.1.71). Catalysed by succinylglutamic semialdehyde dehydrogenase: astD (Q786_08730).
(5) N-Succinyl-L-glutamate => L-Glutamate. N-Succinyl-L-glutamate + H2O <=> L-Glutamate + Succinate (R00411, EC 3.5.1.96). Catalysed by succinylglutamate desuccinylase: Q786_08720.

## Polyamine biosynthesis, arginine => agmatine => putrescine => spermidine (module M00133, complete in this genome)
(1) L-Arginine => Agmatine. L-Arginine <=> Agmatine + CO2 (R00566, EC 4.1.1.19). Catalysed by arginine decarboxylase: Q786_21095; arginine decarboxylase: Q786_14960.
(2) Agmatine => Putrescine. Agmatine + H2O <=> Putrescine + Urea (R01157, EC 3.5.3.11). Catalysed by agmatinase: Q786_14910.
(3) New starting compound: S-Adenosyl-L-methionine => S-Adenosylmethioninamine. S-Adenosyl-L-methionine + H+ <=> S-Adenosylmethioninamine + CO2 (R00178, EC 4.1.1.50). Catalysed by S-adenosylmethionine decarboxylase: Q786_00875.
(4) S-Adenosylmethioninamine + Putrescine => Spermidine. S-Adenosylmethioninamine + Putrescine <=> 5'-Methylthioadenosine + Spermidine (R01920, EC 2.5.1.16). Catalysed by spermidine synthase: Q786_00880.

## Proline biosynthesis, glutamate => proline (module M00015, complete in this genome)
(1) L-Glutamate => L-Glutamyl 5-phosphate. ATP + L-Glutamate <=> ADP + L-Glutamyl 5-phosphate (R00239, EC 2.7.2.11). Catalysed by glutamate 5-kinase: Q786_01590.
(2) L-Glutamyl 5-phosphate => L-Glutamate 5-semialdehyde. L-Glutamate 5-semialdehyde + Orthophosphate + NADP+ <=> L-Glutamyl 5-phosphate + NADPH + H+ (R03313, EC 1.2.1.41). Catalysed by glutamate-5-semialdehyde dehydrogenase: Q786_01595.
(3) L-Glutamate 5-semialdehyde <=> (S)-1-Pyrroline-5-carboxylate. L-Glutamate 5-semialdehyde <=> (S)-1-Pyrroline-5-carboxylate + H2O (R03314). Non-enzymatic.
(4) (S)-1-Pyrroline-5-carboxylate <=> L-Proline. L-Proline + NADP+ <=> (S)-1-Pyrroline-5-carboxylate + NADPH + H+ (R01251, EC 1.5.1.2). Catalysed by pyrroline-5-carboxylate reductase: Q786_01900.

## Proline degradation, proline => glutamate (module M00970, complete in this genome)
(1) L-Proline => (S)-1-Pyrroline-5-carboxylate. L-Proline + Quinone <=> (S)-1-Pyrroline-5-carboxylate + Hydroquinone (R01253, EC 1.5.5.2). Catalysed by RHH-type transcriptional regulator, proline utilization regulon repressor / proline dehydrogenase / delta 1-pyrroline-5-carboxylate dehydrogenase: putA (Q786_05025).
(2) (S)-1-Pyrroline-5-carboxylate <=> L-Glutamate 5-semialdehyde. L-Glutamate 5-semialdehyde <=> (S)-1-Pyrroline-5-carboxylate + H2O (R03314). Non-enzymatic.
(3) L-Glutamate 5-semialdehyde => L-Glutamate. L-Glutamate 5-semialdehyde + NADP+ + H2O <=> L-Glutamate + NADPH + H+ (R13148, EC 1.2.1.88). Catalysed by RHH-type transcriptional regulator, proline utilization regulon repressor / proline dehydrogenase / delta 1-pyrroline-5-carboxylate dehydrogenase: putA.

## Further reactions
- gamma-L-Glutamylputrescine => gamma-Glutamyl-gamma-aminobutyraldehyde. gamma-L-Glutamylputrescine + H2O + Oxygen <=> gamma-Glutamyl-gamma-aminobutyraldehyde + Ammonia + Hydrogen peroxide (R07415, EC 1.4.3.-). Catalysed by gamma-glutamylputrescine oxidase: Q786_15190.
- (S)-1-Pyrroline-5-carboxylate <=> L-Proline. L-Proline + NAD+ <=> (S)-1-Pyrroline-5-carboxylate + NADH + H+ (R01248, EC 1.5.1.2). Catalysed by pyrroline-5-carboxylate reductase: Q786_01900.
- L-Ornithine => Putrescine. L-Ornithine <=> Putrescine + CO2 (R00670, EC 4.1.1.17). Catalysed by ornithine decarboxylase: Q786_03450, Q786_15095.
- 4-Aminobutyraldehyde => 4-Aminobutanoate. 4-Aminobutyraldehyde + NAD+ + H2O <=> 4-Aminobutanoate + NADH + H+ (R02549, EC 1.2.1.19). Catalysed by aminobutyraldehyde dehydrogenase: Q786_07235.
- Putrescine => N-Acetylputrescine. Acetyl-CoA + Putrescine <=> CoA + N-Acetylputrescine (R01154, EC 2.3.1.57). Catalysed by diamine N-acetyltransferase: Q786_07735.
- Putrescine => 4-Aminobutyraldehyde. Putrescine + 2-Oxoglutarate <=> 4-Aminobutyraldehyde + L-Glutamate (R01155, EC 2.6.1.82). Catalysed by putrescine aminotransferase: Q786_15695.
- Creatinine => N-Methylhydantoin. Creatinine + H2O <=> N-Methylhydantoin + Ammonia (R02922, EC 3.5.4.21). Catalysed by cytosine/creatinine deaminase: Q786_16260.
- L-Glutamate 5-semialdehyde => L-Glutamate. L-Glutamate 5-semialdehyde + NAD+ + H2O <=> L-Glutamate + NADH + H+ (R00245, EC 1.2.1.88). Catalysed by RHH-type transcriptional regulator, proline utilization regulon repressor / proline dehydrogenase / delta 1-pyrroline-5-carboxylate dehydrogenase: putA.
- (S)-1-Pyrroline-5-carboxylate => L-Glutamate. (S)-1-Pyrroline-5-carboxylate + NAD+ + 2 H2O <=> L-Glutamate + NADH + H+ (R00707, EC 1.2.1.88). Catalysed by RHH-type transcriptional regulator, proline utilization regulon repressor / proline dehydrogenase / delta 1-pyrroline-5-carboxylate dehydrogenase: putA.
- L-1-Pyrroline-3-hydroxy-5-carboxylate => Hydroxyproline. Hydroxyproline + NAD+ <=> L-1-Pyrroline-3-hydroxy-5-carboxylate + NADH + H+ (R03291, EC 1.5.1.2). Catalysed by pyrroline-5-carboxylate reductase: Q786_01900.
- L-1-Pyrroline-3-hydroxy-5-carboxylate => Hydroxyproline. Hydroxyproline + NADP+ <=> L-1-Pyrroline-3-hydroxy-5-carboxylate + NADPH + H+ (R03293, EC 1.5.1.2). Catalysed by pyrroline-5-carboxylate reductase: Q786_01900.
- L-4-Hydroxyglutamate semialdehyde => L-erythro-4-Hydroxyglutamate. L-erythro-4-Hydroxyglutamate + NADH + H+ <=> L-4-Hydroxyglutamate semialdehyde + NAD+ + H2O (R05051, EC 1.2.1.88). Catalysed by RHH-type transcriptional regulator, proline utilization regulon repressor / proline dehydrogenase / delta 1-pyrroline-5-carboxylate dehydrogenase: putA.
- L-erythro-4-Hydroxyglutamate => (4R)-4-Hydroxy-2-oxoglutarate. L-erythro-4-Hydroxyglutamate + 2-Oxoglutarate <=> (4R)-4-Hydroxy-2-oxoglutarate + L-Glutamate (R05052, EC 2.6.1.1). Catalysed by aspartate aminotransferase: Q786_04665.
- L-1-Pyrroline-3-hydroxy-5-carboxylate => L-erythro-4-Hydroxyglutamate. L-1-Pyrroline-3-hydroxy-5-carboxylate + NAD+ + 2 H2O <=> L-erythro-4-Hydroxyglutamate + NADH + H+ (R04444, EC 1.2.1.88). Catalysed by RHH-type transcriptional regulator, proline utilization regulon repressor / proline dehydrogenase / delta 1-pyrroline-5-carboxylate dehydrogenase: putA.
- L-1-Pyrroline-3-hydroxy-5-carboxylate => L-erythro-4-Hydroxyglutamate. L-1-Pyrroline-3-hydroxy-5-carboxylate + NADP+ + 2 H2O <=> L-erythro-4-Hydroxyglutamate + NADPH + H+ (R04445, EC 1.2.1.88). Catalysed by RHH-type transcriptional regulator, proline utilization regulon repressor / proline dehydrogenase / delta 1-pyrroline-5-carboxylate dehydrogenase: putA.
- Peptide => L-Proline. Peptide + H2O <=> L-Proline + Peptide (R00135, EC 3.4.11.5). Catalysed by proline iminopeptidase: Q786_08355.

## Modules complete in this genome
- Polyamine biosynthesis, arginine => agmatine => putrescine => spermidine (M00133)
- Proline biosynthesis, glutamate => proline (M00015)
- Arginine succinyltransferase pathway, arginine => glutamate (M00879)
- Proline degradation, proline => glutamate (M00970)
